Alternate Carbon, Levulinate Metabolism in an organism or community that the file does not name
Subsystem of MYb121 (Mvgnu/glyclact), a genome-scale metabolic model of an organism or community that the file does not name. It holds 7 reactions and 1 gene.
The model file names no subsystems; reactions are grouped by the subsystem or pathway that their identifiers have in BiGG, VMH, KEGG or MetaCyc, so a group may be only a fragment of its pathway.

1. Levulinate CoA ligase (LEVUACOAL)
   4 Oxopentanoate + ATP + CoA -> 4 Oxopentanoyl CoA + AMP + Diphosphate  (cytosol)

2. 4 Oxopentanoyl CoA 4 dehydrogenase (NAD) (4OXPTCOADHx)
   4 Oxopentanoyl CoA + H+ + NADH -> 4 Hydroxypentanoyl CoA + NAD+  (cytosol)
   Genes: IDEJOOOH_00559

3. 4 Hydroxypentanoyl CoA kinase (4HPTNCOAK)
   4 Hydroxypentanoyl CoA + ATP -> 4 Phosphooxypentanoyl CoA + ADP + H+  (cytosol)

4. 4 (Phosphooxy pentanoyl CoA mutase (4POPCOAM)
   4 Phosphooxypentanoyl CoA -> 3 Pentenoyl CoA + Phosphate  (cytosol)

5. 4 (Phosphooxy pentanoyl CoA mutase (4POPCOAM2)
   3 Pentenoyl CoA <-> 2 Pentenoyl CoA  (cytosol)

6. 4 (Phosphooxy pentanoyl CoA mutase (4POPCOAM3)
   2 Pentenoyl CoA + H2O -> 3-Hydroxypentoyl-CoA  (cytosol)

7. 4 Oxopentanoyl CoA 4 dehydrogenase (NADP) (4OXPTCOADHy)
   4 Oxopentanoyl CoA + H+ + NADPH -> 4 Hydroxypentanoyl CoA + NADP+  (cytosol)
   Genes: IDEJOOOH_00559